One subsystem of Prevotella ruminicola (ewi-byte/CowmunityModel), a genome-scale metabolic model of an organism or community that the file does not name: 16 reactions and 12 genes.
The model file names no subsystems; reactions are grouped by the subsystem or pathway that their identifiers have in BiGG, VMH, KEGG or MetaCyc, so a group may be only a fragment of its pathway.

- 2 NADH + 2 H+ + HMG-CoA -> 2 NAD + CoA + Mevalonic acid in the cytosol_0. (R)-Mevalonate:NAD+ oxidoreductase (CoA-acetylating) (EC 1.1.1.88), no gene assigned.
- ATP + Mevalonic acid <-> ADP + H+ + 5-phosphomevalonate in the cytosol_0. ATP:(R)-mevalonate 5-phosphotransferase (EC 2.7.1.36), encoded by fig|81582.3.peg.1551 or fig|81582.3.peg.137.
- CTP + 2-C-methyl-D-erythritol4-phosphate <-> PPi + 4--cytidine5-diphospho-2-C-methyl-D-erythritol in the cytosol_0. CTP: 2-C-Methyl-D-erythritol 4-phosphate cytidylyltransferase (EC 2.7.7.60), encoded by fig|81582.3.peg.2291 or fig|81582.3.peg.1008.
- ATP + 4--cytidine5-diphospho-2-C-methyl-D-erythritol <-> ADP + H+ + 2-phospho-4--cytidine5-diphospho-2-C-methyl-D-erythritol in the cytosol_0. ATP 4 Cytidine 5 diphospho 2 C methyl D erythritol 2 phosphotransferase (EC 2.7.1.148), encoded by fig|81582.3.peg.1882.
- 2-phospho-4--cytidine5-diphospho-2-C-methyl-D-erythritol <-> CMP + 2-C-methyl-D-erythritol2-4-cyclodiphosphate in the cytosol_0. 2 Phospho 4 cytidine 5 diphospho 2 C methyl D erythritol CMP lyase cyclizing (EC 4.6.1.12), encoded by fig|81582.3.peg.1618.
- NADP + 2-C-methyl-D-erythritol4-phosphate <-> NADPH + H+ + 1-deoxy-D-xylulose5-phosphate in the cytosol_0. 1-Deoxy-D-xylulose-5-phosphate isomeroreductase (EC 1.1.1.267), encoded by fig|81582.3.peg.5.
- NADPH + H+ + 1-Hydroxy-2-methyl-2-butenyl 4-diphosphate -> H2O + NADP + Isopentenyldiphosphate in the cytosol_0. isopentenyl-diphosphate:NAD(P)+ oxidoreductase (EC 1.17.1.2), encoded by fig|81582.3.peg.436.
- Isopentenyldiphosphate <-> DMAPP in the cytosol_0. Isopentenyl-diphosphate delta3-delta2-isomerase (EC 5.3.3.2), encoded by fig|81582.3.peg.1981.
- Isopentenyldiphosphate + DMAPP -> PPi + H+ + Geranyldiphosphate in the cytosol_0. Dimethylallyl-diphosphate:isopentenyl-diphosphate (EC 2.5.1.1), encoded by unknown genes and fig|81582.3.peg.419 and unknown gene.
- Isopentenyldiphosphate + Geranyldiphosphate -> PPi + H+ + Farnesyldiphosphate in the cytosol_0. Geranyl-diphosphate:isopentenyl-diphosphate geranyltrans-transferase (EC 2.5.1.10), encoded by unknown genes and fig|81582.3.peg.419 and unknown gene.
- Isopentenyldiphosphate + Farnesyldiphosphate -> PPi + H+ + Geranylgeranyl diphosphate in the cytosol_0. trans trans Farnesyl diphosphate isopentenyl diphosphate farnesyltranstransferase (EC 2.5.1.29), encoded by fig|81582.3.peg.419.
- 8 Isopentenyldiphosphate + Farnesyldiphosphate <-> 8 PPi + 8 H+ + Bactoprenyl diphosphate in the cytosol_0. Undecaprenyl diphosphate synthase (EC 2.5.1.31), encoded by fig|81582.3.peg.1242 or fig|81582.3.peg.1428.
- 3 Isopentenyldiphosphate + Farnesyldiphosphate -> 3 PPi + 3 H+ + all-trans-Hexaprenyl diphosphate in the cytosol_0. 2E 6E farnesyl diphosphate isopentenyl diphosphate farnesyltranstransferase adding 3 isopentenyl units (EC 2.5.1.83), encoded by unknown gene.
- NADPH + H+ + 1-Hydroxy-2-methyl-2-butenyl 4-diphosphate -> H2O + NADP + DMAPP in the cytosol_0. dimethyallyl diphosphate:NADP+ oxidoreductase (EC 1.17.1.2), encoded by fig|81582.3.peg.436.
- NADH + H+ + 1-Hydroxy-2-methyl-2-butenyl 4-diphosphate -> H2O + NAD + DMAPP in the cytosol_0. 1-hydroxy-2-methyl-2-(E)-butenyl 4-diphosphate reductase (dmpp) (EC 1.17.1.2), encoded by fig|81582.3.peg.436.
- NADH + H+ + 1-Hydroxy-2-methyl-2-butenyl 4-diphosphate -> H2O + NAD + Isopentenyldiphosphate in the cytosol_0. isopentenyl diphosphate NAD oxidoreductase (EC 1.17.1.2), encoded by fig|81582.3.peg.436.

Subsystem: Terpenoid backbone biosynthesis